One subsystem of filtered-Reactions.tbl (DriesClose/Validation-PaRMMoSaHN), a genome-scale metabolic model of an organism or community that the file does not name: 5 reactions and 3 genes.

1. L-serine ammonia-lyase, EC 4.3.1.17, 4.2.1.13
   L-Serine => Pyruvate + NH3  (cytosol)
   Genes: HFBJIN_22905 and HFBJIN_22910

2. L-Serine hydro-lyase (deaminating), EC 4.3.1.17, 4.2.1.13
   L-Serine <=> H2O + Dehydroalanine  (cytosol)
   Genes: HFBJIN_22905 and HFBJIN_22910

3. 2-Aminoacrylate aminohydrolase, EC 4.3.1.17, 4.2.1.13
   H2O + Dehydroalanine => Pyruvate + NH3  (cytosol)
   Genes: HFBJIN_22905 and HFBJIN_22910

4. 5,10-Methylenetetrahydrofolate:glycine hydroxymethyltransferase, EC 2.1.2.1
   H2O + Glycine + 5-10-Methylenetetrahydrofolate <=> L-Serine + Tetrahydrofolate  (cytosol)
   Genes: HFBJIN_09645

5. 5,10-methylenetetrahydromethanopterin:glycine hydroxymethyltransferase, EC 2.1.2.1
   L-Serine + H4MPT => H2O + Glycine + 5,10-Methylenetetrahydromethanopterin  (cytosol)
   Genes: HFBJIN_09645

Genes: HFBJIN_22905, HFBJIN_22910, HFBJIN_09645

Subsystem: glycine betaine degradation III